Others in Enterococcus faecalis TX0031
Subsystem of AGORA2 Enterococcus faecalis TX0031, a genome-scale metabolic model of Enterococcus faecalis TX0031, version 2.01. It holds 3 reactions and 6 genes.

1. Trimetaphosphate hydrolase (TMPH)
   Water + Trimetaphosphate <=> proton + triphosphate(5-)  (cytosol)
   Genes: WP_002414945.1

2. triphosphoribosyl-dephospho-CoA synthase (TPRDPCOAS)
   ATP + Dephospho-CoA + proton <=> Adenine + 2-(5-triphosphoribosyl)-3-dephospho-CoA  (cytosol)
   Genes: HMPREF9502_RS16095 or WP_002356624.1 or WP_002355212.1 or HMPREF9502_RS13790

3. Peptide-methionine thioredoxin-disulfide S-oxidoreductase (TRDOXOX)
   Water + Peptide-L-methionine + Oxidized thioredoxin <=> Peptide-L-methionine (R)-S-oxide + Reduced thioredoxin  (cytosol)
   Genes: HMPREF9502_RS11885
   MetaNetX MNXR85179

Genes: WP_002414945.1, HMPREF9502_RS16095, WP_002356624.1, WP_002355212.1, HMPREF9502_RS13790, HMPREF9502_RS11885